2702.495 (emmamglass/bacterialvaginosis_interactions): One carbon pool by folate
Organism: Gardnerella vaginalis
14 reactions and 9 genes.
The model file names no subsystems; reactions are grouped by the subsystem or pathway that their identifiers have in BiGG, VMH, KEGG or MetaCyc, so a group may be only a fragment of its pathway.
Identifiers like lpil:LIP_0154 are KEGG genes, often of other species, which seem to stand in for this genome's matching genes.

reaction | equation | compartment | EC | gene rule | PMID
rxn32228_c: 5-Formyltetrahydrofolate Cyclo-Ligase | 5-Formyltetrahydrofolate + ATP -> ADP + Phosphate + 5-10-Methenyltetrahydrofolate | cytosol | 6.3.3.2 | lpil:LIP_0154 | -
rxn35246_c: Methenyltetrahydrofolate Cyclohydrolase | H+ + 10-Formyltetrahydrofolate <-> 5-10-Methenyltetrahydrofolate + H2O | cytosol | 3.5.4.9 | gva:HMPREF0424_0600 | -
rxn32777_c: Methylenetetrahydrofolate Dehydrogenase (Nadp+) | NADPH + 5-10-Methenyltetrahydrofolate <-> NADP + 5-10-Methylenetetrahydrofolate | cytosol | 1.5.1.5 | gva:HMPREF0424_0600 | -
rxn35346_c: 5-Methyltetrahydrofolate:Nad+ Oxidoreductase | NADH + H+ + 5-10-Methylenetetrahydrofolate <-> NAD + 5-Methyltetrahydrofolate | cytosol | 1.5.1.20 | gva:HMPREF0424_0933 | -
rxn31870_c: 5,10-methylenetetrahydrofolate reductase (FADH)-(NADP) | NADPH + H+ + 5-10-Methylenetetrahydrofolate <-> NADP + 5-Methyltetrahydrofolate | cytosol | 1.5.1.20 | gva:HMPREF0424_0933 | -
rxn35343_c: N2-Formyl-N1-(5-phospho-D-ribosyl)glycinamide formyltransferase | 2 H+ + Tetrahydrofolate + N-Formyl-GAR <-> H2O + 5-10-Methenyltetrahydrofolate + GAR | cytosol | 2.1.2.2 | gva:HMPREF0424_1029 | -
rxn12649_c: 5,6,7,8-Tetrahydrofolate:Nadp+ Oxidoreductase | 2 NADPH + Folate + 2 H+ <-> 2 NADP + Tetrahydrofolate | cytosol | 1.5.1.3 | gva:HMPREF0424_0405 | -
rxn30104_c: 5,6,7,8-tetrahydrofolate:NADP+ oxidoreductase | NADP + Tetrahydrofolate <-> NADPH + H+ + Dihydrofolate | cytosol | 1.5.1.3 | gva:HMPREF0424_0405 | -
rxn01601_c: Dihydrofolate:NAD+ oxidoreductase | Dihydrofolate + NAD <-> NADH + H+ + Folate | cytosol | 1.5.1.3 | gva:HMPREF0424_0405 | -
rxn14120_c: 5,6,7,8-Tetrahydrofolate:NAD+ oxidoreductase | 2 NAD + Tetrahydrofolate <-> 2 NADH + 2 H+ + Folate | cytosol | 1.5.1.3 | gva:HMPREF0424_0405 | -
rxn01602_c: Dihydrofolate:NADP+ oxidoreductase | NADP + Dihydrofolate <-> NADPH + H+ + Folate | cytosol | 1.5.1.3 | gva:HMPREF0424_0405 | -
rxn32434_c: 5,6,7,8-Tetrahydrofolate:NAD+ oxidoreductase | NADH + H+ + Dihydrofolate <-> NAD + Tetrahydrofolate | cytosol | 1.5.1.3 | gva:HMPREF0424_0405 | -
rxn31923_c: Formate--Tetrahydrofolate Ligase | ATP + Formate + Tetrahydrofolate <-> ADP + Phosphate + 10-Formyltetrahydrofolate | cytosol | 6.3.4.3 | gva:HMPREF0424_1261 | -
rxn30128_c: 10-Formyltetrahydrofolate:L-methionyl-tRNA N-formyltransferase | L-Methionyl-tRNA + 10-Formyltetrahydrofolate <-> N-Formylmethionyl-tRNA + H+ + Tetrahydrofolate | cytosol | 2.1.2.9 | tmr:Tmar_0918 or thep:DYI95_004580 or gva:HMPREF0424_0899 | -